Membrane Lipid Metabolism in Eggerthia catenaformis OT 569 DSM 20559
Subsystem of EMBL GEMs Eggerthia catenaformis OT 569 DSM 20559, a genome-scale metabolic model of Eggerthia catenaformis OT 569 DSM 20559. It holds 38 reactions and 9 genes.
The model file names no subsystems; reactions are grouped by the subsystem or pathway that their identifiers have in BiGG, VMH, KEGG or MetaCyc, so a group may be only a fragment of its pathway.

- FAD + Hexanoyl-CoA (n-C6:0CoA) <-> FADH2 + Trans-Hex-2-enoyl-CoA in the cytosol. Acyl-CoA dehydrogenase (hexanoyl-CoA) (EC 1.3.99.3), no gene assigned.
- (S)-3-Hydroxyhexanoyl-CoA <-> H2O + Trans-Hex-2-enoyl-CoA in the cytosol. 3-hydroxyacyl-CoA dehydratase (3-hydroxyhexanoyl-CoA) (EC 4.2.1.74), encoded by HMPREF9943_RS07845.
- FAD + Octanoyl-CoA (n-C8:0CoA) <-> FADH2 + Trans-Oct-2-enoyl-CoA in the cytosol. Acyl-CoA dehydrogenase (octanoyl-CoA) (EC 1.3.99.3), no gene assigned.
- (S)-3-Hydroxyoctanoyl-CoA <-> H2O + Trans-Oct-2-enoyl-CoA in the cytosol. 3-hydroxyacyl-CoA dehydratase (3-hydroxyoctanoyl-CoA) (EC 4.2.1.74), encoded by HMPREF9943_RS07845.
- FAD + Stearoyl-CoA (n-C18:0CoA) <-> FADH2 + Trans-Octadec-2-enoyl-CoA in the cytosol. Acyl-CoA dehydrogenase (octadecanoyl-CoA), no gene assigned.
- (S)-3-Hydroxyoctadecanoyl-CoA <-> H2O + Trans-Octadec-2-enoyl-CoA in the cytosol. 3-hydroxyacyl-CoA dehydratase (3-hydroxyoctadecanoyl-CoA) (EC 4.2.1.134), encoded by HMPREF9943_RS07845.
- Tetradecenoyl-CoA (n-C14:1CoA) <-> Trans-Tetradec-2-enoyl-CoA in the cytosol. 3-cis-2-trans-enoyl-CoA isomerase (EC 5.3.3.8), encoded by HMPREF9943_RS07845.
- (S)-3-Hydroxytetradecanoyl-CoA <-> H2O + Trans-Tetradec-2-enoyl-CoA in the cytosol. 3-hydroxyacyl-CoA dehydratase (3-hydroxytetradecanoyl-CoA) (EC 4.2.1.74), encoded by HMPREF9943_RS07845.
- Hexadecenoyl-CoA (n-C16:1CoA) <-> Trans-Hexadec-2-enoyl-CoA in the cytosol. 3-cis-2-trans-enoyl-CoA isomerase (EC 5.3.3.8), encoded by HMPREF9943_RS07845.
- (S)-3-Hydroxyhexadecanoyl-CoA <-> H2O + Trans-Hexadec-2-enoyl-CoA in the cytosol. 3-hydroxyacyl-CoA dehydratase (3-hydroxyhexadecanoyl-CoA) (EC 4.2.1.74), encoded by HMPREF9943_RS07845.
- Acetyl-CoA + Hexanoyl-CoA (n-C6:0CoA) <-> 3-Oxooctanoyl-CoA + CoA in the cytosol. Acetyl-CoA C-acyltransferase (hexanoyl-CoA) (r) (EC 2.3.1.9), no gene assigned.
- 3-Oxooctanoyl-CoA + H+ + NADH <-> (S)-3-Hydroxyoctanoyl-CoA + NAD+ in the cytosol. 3-hydroxyacyl-CoA dehydrogenase (3-oxooctanoyl-CoA) (EC 1.1.1.35), encoded by HMPREF9943_RS07845.
- (S)-3-Hydroxyoctanoyl-CoA + NAD+ -> 3-Oxooctanoyl-CoA + H+ + NADH in the cytosol. 3-hydroxyacyl-CoA dehydrogenase (3-oxooctanoyl-CoA) (EC 1.1.1.35), encoded by HMPREF9943_RS07845.
- Acetyl-CoA + Octanoyl-CoA (n-C8:0CoA) <-> 3-Oxodecanoyl-CoA + CoA in the cytosol. Acetyl-CoA C-acyltransferase (octanoyl-CoA) (r) (EC 2.3.1.9), no gene assigned.
- 3-Oxodecanoyl-CoA + H+ + NADH <-> (S)-3-Hydroxydecanoyl-CoA + NAD+ in the cytosol. 3-hydroxyacyl-CoA dehydrogenase (3-oxodecanoyl-CoA) (EC 1.1.1.35), encoded by HMPREF9943_RS07845.
- (S)-3-Hydroxydecanoyl-CoA <-> Trans-Dec-2-enoyl-CoA + H2O in the cytosol. 3-hydroxyacyl-CoA dehydratase (3-hydroxydecanoyl-CoA) (EC 4.2.1.74), encoded by HMPREF9943_RS07845.
- (S)-3-Hydroxydecanoyl-CoA + NAD+ -> 3-Oxodecanoyl-CoA + H+ + NADH in the cytosol. 3-hydroxyacyl-CoA dehydrogenase (3-oxodecanoyl-CoA) (EC 1.1.1.35), encoded by HMPREF9943_RS07845.
- Acetyl-CoA + Tetradecanoyl-CoA (n-C14:0CoA) <-> 3-Oxohexadecanoyl-CoA + CoA in the cytosol. Acetyl-CoA C-acyltransferase (tetradecanoyl-CoA) (r) (EC 2.3.1.9), no gene assigned.
- 3-Oxohexadecanoyl-CoA + H+ + NADH <-> (S)-3-Hydroxyhexadecanoyl-CoA + NAD+ in the cytosol. 3-hydroxyacyl-CoA dehydrogenase (3-oxohexadecanoyl-CoA) (EC 1.1.1.35), encoded by HMPREF9943_RS07845.
- (S)-3-Hydroxyhexadecanoyl-CoA + NAD+ -> 3-Oxohexadecanoyl-CoA + H+ + NADH in the cytosol. 3-hydroxyacyl-CoA dehydrogenase (3-oxohexadecanoyl-CoA) (EC 1.1.1.35), encoded by HMPREF9943_RS07845.
- 3-Oxooctadecanoyl-CoA + CoA <-> Acetyl-CoA + Palmitoyl-CoA (n-C16:0CoA) in the cytosol. Acetyl-CoA acyltransferase (hexadecanoyl-CoA), (r), no gene assigned.
- Acetyl-CoA + ATP + Bicarbonate -> ADP + H+ + Malonyl-CoA + Phosphate in the cytosol. Acetyl-CoA carboxylase (EC 6.4.1.2), encoded by HMPREF9943_RS05755 and accD and accC and accB.
- Acyl carrier protein + Malonyl-CoA <-> CoA + Malonyl-[acyl-carrier protein] in the cytosol. Malonyl-CoA-ACP transacylase (EC 2.3.1.86), encoded by HMPREF9943_RS05735 and acpP.
- Acetyl-ACP + H+ + Malonyl-[acyl-carrier protein] -> Acyl carrier protein + Acetoacetyl-ACP + CO2 in the cytosol. Beta-ketoacyl-ACP synthase (EC 2.3.1.86), encoded by HMPREF9943_RS05750 or WP_040402698.1.
- Acyl carrier protein + Acetyl-CoA <-> Acetyl-ACP + CoA in the cytosol. Acetyl-CoA ACP transacylase (EC 2.3.1.86), encoded by HMPREF9943_RS05750 or WP_040402698.1 or (HMPREF9943_RS05750 and acpP).
- Acetyl-CoA + H+ + Malonyl-[acyl-carrier protein] -> Acetoacetyl-ACP + CO2 + CoA in the cytosol. Beta-ketoacyl-ACP synthase (2) (EC 2.3.1.180), encoded by HMPREF9943_RS05750 or WP_040402698.1.
- H+ + Malonyl-[acyl-carrier protein] -> Acetyl-ACP + CO2 in the cytosol. Malonyl-ACP decarboxylase (EC 4.1.1.87), encoded by HMPREF9943_RS05750 or WP_040402698.1.
- (S)-3-Hydroxybutanoyl-CoA <-> Crotonoyl-CoA + H2O in the cytosol. 3-hydroxyacyl-CoA dehydratase (3-hydroxybutanoyl-CoA) (EC 4.2.1.55), encoded by HMPREF9943_RS07845.
- Acetoacetyl-CoA + H+ + NADH <-> (S)-3-Hydroxybutanoyl-CoA + NAD+ in the cytosol. 3-hydroxyacyl-CoA dehydrogenase (acetoacetyl-CoA) (EC 1.1.1.35), encoded by HMPREF9943_RS07845.
- (S)-3-Hydroxybutanoyl-CoA + NAD+ -> Acetoacetyl-CoA + H+ + NADH in the cytosol. 3-hydroxyacyl-CoA dehydrogenase (acetoacetyl-CoA) (EC 1.1.1.35), encoded by HMPREF9943_RS07845.
- 3-Oxohexanoyl-CoA + H+ + NADH <-> (S)-3-Hydroxyhexanoyl-CoA + NAD+ in the cytosol. 3-hydroxyacyl-CoA dehydrogenase (3-oxohexanoyl-CoA) (EC 1.1.1.35), encoded by HMPREF9943_RS07845.
- (S)-3-Hydroxyhexanoyl-CoA + NAD+ -> 3-Oxohexanoyl-CoA + H+ + NADH in the cytosol. 3-hydroxyacyl-CoA dehydrogenase (3-oxohexanoyl-CoA) (EC 1.1.1.35), encoded by HMPREF9943_RS07845.
- 3-Oxododecanoyl-CoA + H+ + NADH <-> (S)-3-Hydroxydodecanoyl-CoA + NAD+ in the cytosol. 3-hydroxyacyl-CoA dehydrogenase (3-oxododecanoyl-CoA) (EC 1.1.1.35), encoded by HMPREF9943_RS07845.
- (S)-3-Hydroxydodecanoyl-CoA + NAD+ -> 3-Oxododecanoyl-CoA + H+ + NADH in the cytosol. 3-hydroxyacyl-CoA dehydrogenase (3-oxododecanoyl-CoA) (EC 1.1.1.35), encoded by HMPREF9943_RS07845.
- 3-Oxotetradecanoyl-CoA + H+ + NADH <-> (S)-3-Hydroxytetradecanoyl-CoA + NAD+ in the cytosol. 3-hydroxyacyl-CoA dehydrogenase (3-oxotetradecanoyl-CoA) (EC 1.1.1.35), encoded by HMPREF9943_RS07845.
- (S)-3-Hydroxytetradecanoyl-CoA + NAD+ -> 3-Oxotetradecanoyl-CoA + H+ + NADH in the cytosol. 3-hydroxyacyl-CoA dehydrogenase (3-oxotetradecanoyl-CoA) (EC 1.1.1.35), encoded by HMPREF9943_RS07845.
- 3-Oxooctadecanoyl-CoA + H+ + NADH <-> (S)-3-Hydroxyoctadecanoyl-CoA + NAD+ in the cytosol. 3-hydroxyacyl-CoA dehydrogenase (3-oxooctadecanoyl-CoA), peroxisomal (EC 1.1.1.35), encoded by HMPREF9943_RS07845.
- (S)-3-Hydroxyoctadecanoyl-CoA + NAD+ -> 3-Oxooctadecanoyl-CoA + H+ + NADH in the cytosol. 3-hydroxyacyl-CoA dehydrogenase (3-oxooctadecanoyl-CoA) (EC 1.1.1.35), encoded by HMPREF9943_RS07845.